akk_GCF_018847135.1 (Zhangjyfree/fast-mic-manuscript): acetylene degradation
Organism: an organism or community that the file does not name
3 reactions and 4 genes.

- NAD + CoA + Acetaldehyde ⇌ H+ + NADH + Acetyl-CoA in the cytosol. acetaldehyde:NAD+ oxidoreductase (CoA-acetylating) (EC 1.2.1.10), no gene assigned.
- NAD + Glycerol ⇌ H+ + NADH + D-Glyceraldehyde in the cytosol. Glycerol:NAD+ oxidoreductase (EC 1.1.1.21), encoded by NZ_CP072025_1_1048 or NZ_CP072025_1_1653 or NZ_CP072025_1_2416 or NZ_CP072025_1_2447.
- NAD + CoA + Butanal ⇌ H+ + NADH + Butyryl-CoA in the cytosol. butanal:NAD+ oxidoreductase (CoA-acylating) (EC 1.2.1.10), no gene assigned.